Pathway: Phosphonate and phosphinate metabolism - Chryseobacterium sp. Y16C
KEGG pathway chrt00440
Organism: Chryseobacterium sp. Y16C (Prokaryotes > Bacteria > Bacteroidota > Chryseobacterium)
Projected from a reference pathway through KEGG orthologs, so not all of it need apply to this organism.
Only part of this genome's gene assignments is listed here.
Class: Metabolism > Metabolism of other amino acids

[Reactions]
* alpha-D-Ribose 1,2-cyclic phosphate 5-phosphate => D-Ribose 1,5-bisphosphate. alpha-D-Ribose 1,2-cyclic phosphate 5-phosphate + H2O <=> D-Ribose 1,5-bisphosphate (R10205, EC 3.1.4.55). Catalysed by phosphoribosyl 1,2-cyclic phosphate phosphodiesterase: MKS83_20860.
